iCN718 strain model 470.2122: Pentose phosphate pathway
Organism: Acinetobacter baumannii strain 470.2122
11 reactions and 11 genes.

reaction | equation | compartment | EC | gene rule | PMID
Phosphopentomutase 2 (deoxyribose) | 2-Deoxy-D-ribose 1-phosphate ⇌ 2-Deoxy-D-ribose 5-phosphate | cytosol | 5.4.2.7 | - | -
Deoxyribose-phosphate aldolase | 2-Deoxy-D-ribose 5-phosphate → Acetaldehyde + Glyceraldehyde 3-phosphate | cytosol | 4.1.2.4 | - | -
Transketolase | Alpha-D-Ribose 5-phosphate + D-Xylulose 5-phosphate ⇌ Glyceraldehyde 3-phosphate + Sedoheptulose 7-phosphate | cytosol | 2.2.1.1 | ABAYE2116 or (ABAYE2823 and ABAYE2824) | -
Transketolase | D-Erythrose 4-phosphate + D-Xylulose 5-phosphate ⇌ D-Fructose 6-phosphate + Glyceraldehyde 3-phosphate | cytosol | 2.2.1.1 | ABAYE2116 or (ABAYE2823 and ABAYE2824) | -
Transaldolase | Glyceraldehyde 3-phosphate + Sedoheptulose 7-phosphate ⇌ D-Erythrose 4-phosphate + D-Fructose 6-phosphate | cytosol | 2.2.1.2 | ABAYE1510 | -
Gluconokinase | ATP C10H12N5O13P3 + D-Gluconate → 6-Phospho-D-gluconate + ADP C10H12N5O10P2 + H+ | cytosol | 2.7.1.12 | ABAYE3278 | -
6-phosphogluconate dehydratase | 6-Phospho-D-gluconate → 2-Dehydro-3-deoxy-D-gluconate 6-phosphate + H2O | cytosol | 4.2.1.12 | ABAYE3281 | -
2-dehydro-3-deoxy-phosphogluconate aldolase | 2-Dehydro-3-deoxy-D-gluconate 6-phosphate → Glyceraldehyde 3-phosphate + Pyruvate | cytosol | 4.1.2.14, 4.1.2.55 | ABAYE3280 | -
Phosphopentomutase | Alpha-D-Ribose 1-phosphate ⇌ Alpha-D-Ribose 5-phosphate | cytosol | 5.4.2, 5.4.2.2, 5.4.2.7 | ABAYE2928 or ABAYE3800 | -
Ribose-5-phosphate isomerase | Alpha-D-Ribose 5-phosphate ⇌ D-Ribulose 5-phosphate | cytosol | 5.3.1.6 | ABAYE1650 | -
Ribulose 5-phosphate 3-epimerase | D-Ribulose 5-phosphate ⇌ D-Xylulose 5-phosphate | cytosol | 5.1.3.1 | ABAYE3114 | -